One subsystem of SRR9220657.asm1 (Gibbons-Lab/2021_microbiome_course_data), a genome-scale metabolic model of an organism or community that the file does not name: 150 reactions and 124 genes.
The model file names no subsystems; reactions are grouped by the subsystem or pathway that their identifiers have in BiGG, VMH, KEGG or MetaCyc, so a group may be only a fragment of its pathway.

reaction | equation | compartment | EC | gene rule | PMID
2',3'-cyclic-nucleotide phosphodiesterase (UMP) (periplasm) | 2',3'-Cyclic UMP + H2O -> 3 UMP + H+ | periplasm | 3.1.4.16 | k141_27_11 | -
3'-nucleotidase (UMP) (periplasm) | 3 UMP + H2O -> Phosphate + Uridine | periplasm | 3.1.3.6 | k141_27_11 or k141_56_111 | -
2',3'-cyclic-nucleotide phosphodiesterase (CMP) (periplasm) | 2',3'-Cyclic CMP + H2O -> 3 CMP + H+ | periplasm | 3.1.4.16 | k141_27_11 | -
3'-nucleotidase (CMP) (periplasm) | 3 CMP + H2O -> Cytidine + Phosphate | periplasm | 3.1.3.6 | k141_27_11 or k141_56_111 or k141_88_255 | -
2',3'-cyclic-nucleotide phosphodiesterase (AMP) (periplasm) | 2',3'-Cyclic AMP + H2O -> 3 AMP + H+ | periplasm | 3.1.4.16 | k141_27_11 | -
3'-nucleotidase (AMP) (periplasm) | 3 AMP + H2O -> Adenosine + Phosphate | periplasm | 3.1.3.6 | k141_27_11 or k141_56_111 or k141_88_255 | -
2',3'-cyclic-nucleotide phosphodiesterase (GMP) (periplasm) | 2',3'-Cyclic GMP + H2O -> Guanosine 3 phosphate + H+ | periplasm | 3.1.4.16 | k141_27_11 | -
3'-nucleotidase (GMP) (periplasm) | Guanosine 3 phosphate + H2O -> Guanosine + Phosphate | periplasm | 3.1.3.6 | k141_27_11 or k141_56_111 | -
Adenylate kinase | AMP + ATP <-> 2 ADP | cytosol | 2.7.4.3 | k141_56_20 | -
Adentylate kinase (GTP) | AMP + GTP <-> ADP + GDP | cytosol | 2.7.4.10, 2.7.4.4 | k141_56_20 | -
Adenylate cyclase | ATP -> CAMP + Diphosphate | cytosol | 4.6.1.1 | k141_121_44 or k141_89_4 | -
3',5'-cyclic-nucleotide phosphodiesterase | CAMP + H2O -> AMP + H+ | cytosol | 3.1.4.17, 3.1.4.53 | k141_100_25 or k141_15_5 | -
AMP nucleosidase | AMP + H2O -> Adenine + Alpha-D-Ribose 5-phosphate | cytosol | 3.2.2.4 | k141_183_377 | -
Adenine deaminase | Adenine + H2O + H+ -> Hypoxanthine + Ammonium | cytosol | 3.5.4.2 | k141_19_18 | -
Hypoxanthine dehydrogenase | H2O + Hypoxanthine + NAD+ -> H+ + NADH + Xanthine | cytosol | 1.17.1.4 | k141_88_104 or k141_88_110 or k141_88_117 or k141_88_119 or (k141_174_123 and k141_88_118) or (k141_88_105 and k141_88_117) or (k141_88_117 and k141_88_119) or (k141_88_118 and k141_88_119) or (k141_88_117 and k141_88_118 and k141_88_119) | -
Purine-nucleoside phosphorylase (Xanthosine) | Phosphate + Xanthosine <-> Alpha-D-Ribose 1-phosphate + Xanthine | cytosol | 2.4.2.-, 2.4.2.1 | k141_117_145 | -
Purine-nucleoside phosphorylase (Adenosine) | Adenosine + Phosphate <-> Adenine + Alpha-D-Ribose 1-phosphate | cytosol | 2.4.2.1 | k141_117_145 | -
Adenine phosphoribosyltransferase | Adenine + 5-Phospho-alpha-D-ribose 1-diphosphate -> AMP + Diphosphate | cytosol | 2.4.2.7, 2.4.2.8 | k141_117_288 or k141_56_25 | -
Purine-nucleoside phosphorylase (Deoxyadenosine) | Deoxyadenosine + Phosphate <-> 2-Deoxy-D-ribose 1-phosphate + Adenine | cytosol | 2.4.2.1 | k141_117_145 | -
Deoxyuridine phosphorylase | Deoxyuridine + Phosphate <-> 2-Deoxy-D-ribose 1-phosphate + Uracil | cytosol | 2.4.2.1, 2.4.2.2, 2.4.2.3, 2.4.2.4 | k141_117_143 or k141_117_145 or k141_121_18 | -
Purine-nucleoside phosphorylase (Deoxyguanosine) | Deoxyguanosine + Phosphate <-> 2-Deoxy-D-ribose 1-phosphate + Guanine | cytosol | 2.4.2.1, 2.4.2.4 | k141_117_145 | -
Purine-nucleoside phosphorylase (Deoxyinosine) | Deoxyinosine + Phosphate <-> 2-Deoxy-D-ribose 1-phosphate + Hypoxanthine | cytosol | 2.4.2.1, 2.4.2.4 | k141_117_145 | -
Thymidine phosphorylase | Phosphate + Thymidine <-> 2-Deoxy-D-ribose 1-phosphate + Thymine | cytosol | 2.4.2.2, 2.4.2.4 | k141_117_143 | -
Hypoxanthine phosphoribosyltransferase (Hypoxanthine) | Hypoxanthine + 5-Phospho-alpha-D-ribose 1-diphosphate -> IMP + Diphosphate | cytosol | 2.4.2.8 | k141_117_288 or k141_174_55 | -
5'-nucleotidase (IMP) | H2O + IMP -> Inosine + Phosphate | cytosol | 3.1.3.5, 3.1.3.99 | k141_116_111 or k141_43_158 or k141_56_14 or k141_88_255 | -
Inosine hydrolase | H2O + Inosine -> Hypoxanthine + D-Ribose | cytosol | 3.2.2.1, 3.2.2.2, 3.2.2.8 | k141_106_89 or k141_117_196 or k141_42_83 | -
Purine-nucleoside phosphorylase (Inosine) | Inosine + Phosphate <-> Hypoxanthine + Alpha-D-Ribose 1-phosphate | cytosol | 2.4.2.1, 2.4.2.15 | k141_117_145 | -
Purine-nucleoside phosphorylase (Guanosine) | Guanosine + Phosphate <-> Guanine + Alpha-D-Ribose 1-phosphate | cytosol | 2.4.2.1, 2.4.2.15 | k141_117_145 | -
Guanine deaminase | Guanine + H2O + H+ -> Ammonium + Xanthine | cytosol | 3.5.4.3 | k141_0_111 or k141_88_102 | -
Xanthine dehydrogenase | H2O + NAD+ + Xanthine -> H+ + NADH + Urate | cytosol | 1.17.1.4 | k141_174_125 or k141_88_104 or k141_88_110 or k141_88_117 or (k141_174_123 and k141_88_118) or (k141_88_105 and k141_88_117) or (k141_88_117 and k141_88_119) or (k141_88_118 and k141_88_119) or (k141_88_117 and k141_88_118 and k141_88_119) | -
Xanthine phosphoribosyltransferase | 5-Phospho-alpha-D-ribose 1-diphosphate + Xanthine -> Diphosphate + Xanthosine 5'-phosphate | cytosol | 2.4.2.22, 2.4.2.8 | k141_117_288 or k141_174_55 | -
5'-nucleotidase (XMP) | H2O + Xanthosine 5'-phosphate -> Phosphate + Xanthosine | cytosol | 3.1.3.5 | k141_116_111 or k141_27_11 or k141_56_14 or k141_88_255 | -
Xanthosine hydrolase | H2O + Xanthosine -> D-Ribose + Xanthine | cytosol | 3.2.2.1 | k141_106_89 or k141_117_196 or k141_42_83 | -
Guanine phosphoribosyltransferase | Guanine + 5-Phospho-alpha-D-ribose 1-diphosphate -> GMP + Diphosphate | cytosol | 2.4.2.22, 2.4.2.7, 2.4.2.8 | k141_117_288 or k141_174_55 or k141_56_25 | -
Guanylate kinase (GMP:ATP) | ATP + GMP <-> ADP + GDP | cytosol | 2.7.4.8 | k141_92_9 | -
5'-nucleotidase (GMP) | GMP + H2O -> Guanosine + Phosphate | cytosol | 3.1.3.5 | k141_116_111 or k141_174_64 or k141_27_11 or k141_42_70 or k141_43_158 or k141_56_14 or k141_88_255 | -
Guanosine kinase | ATP + Guanosine -> ADP + GMP + H+ | cytosol | 2.7.1.73 | k141_56_17 | -
Pyrimidine-nucleoside phosphorylase (uracil) | Phosphate + Uridine <-> Alpha-D-Ribose 1-phosphate + Uracil | cytosol | 2.4.2.2, 2.4.2.3 | k141_117_143 or k141_121_18 | -
Dihydrouracil dehydrogenase (NAD) | 5,6-dihydrouracil + NAD+ <-> H+ + NADH + Uracil | cytosol | 1.3.1.1 | k141_106_104 or k141_106_105 or (k141_106_104 and k141_106_105) | -
Pyrimidine oxygenase | H+ + NADH + O2 + Uracil -> NAD+ + Ureidoacrylate peracid | cytosol | - | k141_127_69 or (k141_127_64 and k141_127_69) | -
Peroxyureidoacrylate hydrolase | H2O + Ureidoacrylate peracid -> Carbamate + H+ + Peroxyaminoacrylate | cytosol | 3.5.1.110 | k141_127_65 | -
Carbamate deaminase | Carbamate + 2 H+ -> CO2 + Ammonium | cytosol | 3.5.1.110, 4.2.1.104 | none (spontaneous) | -
Peroxyaminoacrylate reductase | NADH + Peroxyaminoacrylate -> 3-Aminoacrylate + H2O + NAD+ | cytosol | - | k141_127_66 | -
3-aminoacrylate hydrolase | 3-Aminoacrylate + H2O + H+ -> Malonate semialdehyde + Ammonium | cytosol | 3.5.1.- | k141_127_67 | -
Uracil phosphoribosyltransferase | 5-Phospho-alpha-D-ribose 1-diphosphate + Uracil -> Diphosphate + UMP | cytosol | 2.4.2.9 | k141_10_10 | -
5'-nucleotidase (UMP) | H2O + UMP -> Phosphate + Uridine | cytosol | 3.1.3.5 | k141_116_111 or k141_117_134 or k141_27_11 or k141_42_70 or k141_56_14 or k141_88_255 | -
Uridine kinase  ATPUridine | ATP + Uridine -> ADP + H+ + UMP | cytosol | 2.7.1.213, 2.7.1.48 | k141_93_48 | -
UMP kinase | ATP + UMP <-> ADP + UDP | cytosol | 2.7.4.14, 2.7.4.22, 2.7.4.4 | k141_117_297 or k141_117_332 or k141_189_112 or (k141_117_332 and k141_189_112) | -
Uridine kinase (GTP:Uridine) | GTP + Uridine -> GDP + H+ + UMP | cytosol | 2.7.1.48 | k141_93_48 | -
Insosine kinase | ATP + Inosine -> ADP + H+ + IMP | cytosol | 2.7.1.73 | k141_56_17 | -
Ap4A synthetase | 2 ATP + H+ -> P1,P4-Bis(5'-adenosyl) tetraphosphate + Diphosphate | cytosol | 2.7.7 | k141_88_95 or k141_94_121 | -
Ap4A hydrolase | P1,P4-Bis(5'-adenosyl) tetraphosphate + H2O -> 2 ADP + 2 H+ | cytosol | 3.6.1.41 | k141_117_216 | -
ATP amine hydrolysis (spontaneous) | ATP + H2O + H+ -> ITP + Ammonium | cytosol | 3.5.4.17, 3.5.4.18 | none (spontaneous) | -
Adentylate kinase (ITP) | AMP + ITP <-> ADP + IDP | cytosol | - | k141_56_20 | -
Nucleoside-triphosphatase (ITP) | H2O + ITP -> H+ + IDP + Phosphate | cytosol | 3.6.1.5 | k141_117_160 or k141_94_152 | -
Nucleoside triphosphate pyrophosphorylase (itp) | H2O + ITP -> H+ + IMP + Diphosphate | cytosol | 3.6.1.-, 3.6.1.8, 3.6.1.9 | k141_88_215 or k141_88_24 | -
Cytosine deaminase | Cytosine + H2O + H+ -> Ammonium + Uracil | cytosol | 3.5.4.1 | k141_0_111 or k141_56_150 | -
Cytidylate kinase (CMP) | ATP + CMP <-> ADP + CDP | cytosol | 2.7.4.14, 2.7.4.25 | k141_117_297 or k141_189_112 | -
CDP phosphohydrolase | CDP + H2O -> CMP + H+ + Phosphate | cytosol | 3.6.1.5, 3.6.1.6 | k141_92_40 | -
Nucleoside-diphosphate kinase (ATP:CDP) | ATP + CDP <-> ADP + CTP | cytosol | 2.7.4.6 | k141_0_70 or k141_183_65 or k141_56_20 | -
Nucleoside-triphosphatase (CTP) | CTP + H2O -> CDP + H+ + Phosphate | cytosol | 3.6.1.15, 3.6.1.5 | k141_92_14 or k141_94_152 | -
Pyruvate kinase(4) | CDP + H+ + Phosphoenolpyruvate -> CTP + Pyruvate | cytosol | 2.7.1.40 | k141_183_247 or k141_183_65 | -
Nucleoside triphosphate pyrophosphorylase (ctp) | CTP + H2O -> CMP + H+ + Diphosphate | cytosol | 3.6.1.65, 3.6.1.8, 3.6.1.9 | k141_183_148 or k141_88_215 | -
Ribonucleoside triphosphate reductase  CTP | CTP + Reduced thioredoxin -> DCTP + H2O + Oxidized thioredoxin | cytosol | 1.17.4.2 | k141_121_65 or k141_27_31 | -
DCTP deaminase | DCTP + H2O + H+ -> DUTP + Ammonium | cytosol | 3.5.4.13 | k141_93_47 | -
DUTP diphosphatase | DUTP + H2O -> DUMP + H+ + Diphosphate | cytosol | 3.6.1.-, 3.6.1.23, 3.6.1.9 | k141_151_3 or k141_88_215 or k141_92_17 | -
5'-nucleotidase (dUMP) | DUMP + H2O -> Deoxyuridine + Phosphate | cytosol | 3.1.3.5, 3.1.3.89 | k141_117_134 or k141_151_41 or k141_174_64 or k141_27_11 or k141_88_255 | -
Deoxyuridine kinase (ATP:Deoxyuridine) | ATP + Deoxyuridine -> ADP + DUMP + H+ | cytosol | 2.7.1.145, 2.7.1.21 | k141_87_7 | -
Thymidylate synthase | DUMP + 5,10-Methylenetetrahydrofolate -> 7,8-Dihydrofolate + DTMP | cytosol | 2.1.1.45 | k141_88_174 | -
DTMP kinase | ATP + DTMP <-> ADP + DTDP | cytosol | 2.7.4.12, 2.7.4.13, 2.7.4.9 | k141_75_3 | -
Nucleoside-diphosphate kinase (ATP:dTDP) | ATP + DTDP <-> ADP + DTTP | cytosol | 2.7.4.6 | k141_0_70 or k141_56_20 | -
Nucleoside triphosphate pyrophosphorylase (dttp) | DTTP + H2O -> DTMP + H+ + Diphosphate | cytosol | 3.6.1.19, 3.6.1.9 | k141_100_224 or k141_151_3 or k141_88_215 | -
5'-nucleotidase (dTMP) | DTMP + H2O -> Phosphate + Thymidine | cytosol | 3.1.3.35, 3.1.3.5, 3.1.3.89 | k141_116_111 or k141_117_134 or k141_151_41 or k141_174_64 or k141_27_11 or k141_88_255 | -
Thymidine kinase (ATP:thymidine) | ATP + Thymidine -> ADP + DTMP + H+ | cytosol | 2.7.1.145, 2.7.1.21 | k141_87_7 | -
RE2954 | DTDP + H+ + Phosphoenolpyruvate -> DTTP + Pyruvate | cytosol | - | k141_183_247 | -
Uridylate kinase (dUMP) | ATP + DUMP <-> ADP + DUDP | cytosol | 2.7.4.13, 2.7.4.4, 2.7.4.9 | k141_117_332 or k141_189_112 or k141_75_3 | -
Nucleoside-diphosphate kinase (ATP:dUDP) | ATP + DUDP <-> ADP + DUTP | cytosol | 2.7.4.6 | k141_0_70 or k141_56_20 | -
Nucleoside-diphosphate kinase (ATP:dCDP) | ATP + DCDP <-> ADP + DCTP | cytosol | 2.7.4.6 | k141_0_70 or k141_56_20 | -
Nucleoside triphosphate pyrophosphorylase (dctp) | DCTP + H2O -> DCMP + H+ + Diphosphate | cytosol | 3.6.1.12, 3.6.1.65, 3.6.1.9 | k141_151_3 or k141_183_148 or k141_88_215 | -
Cytidylate kinase (dCMP) | ATP + DCMP <-> ADP + DCDP | cytosol | 2.7.4.13, 2.7.4.14, 2.7.4.25 | k141_189_112 | -
5'-nucleotidase (dCMP) | DCMP + H2O -> Deoxycytidine + Phosphate | cytosol | 3.1.3.5, 3.1.3.89 | k141_116_111 or k141_151_41 or k141_174_64 or k141_27_11 or k141_88_255 | -
Deoxycytidine deaminase | Deoxycytidine + H2O + H+ -> Deoxyuridine + Ammonium | cytosol | 3.5.4.5 | k141_106_108 | -
Ribonucleoside-triphosphate reductase (CTP) (flavodoxin) | CTP + Flavodoxin (reduced) - obsolete -> DCTP + Flavodoxin (oxidized) - obsolete + H2O | cytosol | - | (k141_27_31 and k141_42_61) or (k141_27_31 and k141_88_90) or (k141_116_91 and k141_27_30 and k141_27_31 and k141_42_61) or (k141_116_91 and k141_27_30 and k141_27_31 and k141_88_90) | -
Ribonucleoside-diphosphate reductase (CDP) | CDP + Reduced thioredoxin -> DCDP + H2O + Oxidized thioredoxin | cytosol | 1.17.4.1 | k141_121_65 or k141_55_6 or (k141_106_17 and k141_106_18) or (k141_106_18 and k141_121_65) or (k141_106_18 and k141_179_14) or (k141_106_18 and k141_55_6) or (k141_88_320 and k141_88_321) or (k141_106_17 and k141_106_18 and k141_121_65) or (k141_106_17 and k141_106_18 and k141_55_6) or (k141_88_320 and k141_88_321 and k141_88_322) | -
Ribonucleoside-diphosphate reductase (CDP) (glutaredoxin) | CDP + Glutaredoxin (reduced) -> DCDP + Glutaredoxin (oxidized) + H2O | cytosol | - | k141_183_44 or (k141_127_22 and k141_88_320 and k141_88_321) or (k141_183_44 and k141_88_320 and k141_88_321) or (k141_189_50 and k141_88_320 and k141_88_321) or (k141_88_320 and k141_88_321 and k141_92_44) | -
Diguanylate cyclase | 2 GTP -> Cyclic diguanosine monophosphate + 2 Diphosphate | cytosol | - | k141_106_182 or k141_140_35 or k141_140_79 or k141_15_4 or k141_183_173 or k141_183_174 or k141_183_181 or k141_183_342 or k141_56_109 or k141_85_11 or k141_85_25 or k141_85_32 or k141_85_33 | -
GTP diphosphohydrolase | GTP + 2 H2O -> GMP + 2 H+ + 2 Phosphate | cytosol | 3.6.1.5 | k141_92_7 | -
GTP amine hydrolysis (spontaneous) | GTP + H2O + H+ -> Ammonium + XTP | cytosol | - | none (spontaneous) | -
Nucleoside triphosphate pyrophosphorylase (xtp) | H2O + XTP -> H+ + Diphosphate + Xanthosine 5'-phosphate | cytosol | 3.6.1.-, 3.6.1.66 | k141_88_215 or k141_88_24 | -
Guanylate cyclase | GTP -> 3',5'-Cyclic GMP + Diphosphate | cytosol | 4.6.1.1, 4.6.1.2 | k141_117_11 or k141_140_35 or k141_140_79 | -
3',5'-cyclic-nucleotide phosphodiesterase | 3',5'-Cyclic GMP + H2O -> GMP + H+ | cytosol | 3.1.4.17, 3.1.4.35 | k141_106_182 or k141_140_35 or k141_15_5 or k141_183_203 | -
Linear diguanylate phosphodiesterase | 5-Phosphoguanylyl(3->5)guanosine + H2O -> 2 GMP + H+ | cytosol | - | k141_140_35 | -
Nucleoside diphosphatase  GDP | GDP + H2O -> GMP + H+ + Phosphate | cytosol | 3.6.1.42, 3.6.1.5, 3.6.1.6 | k141_22_12 or k141_92_40 | -
Nucleoside diphosphatase  UDP | H2O + UDP -> H+ + Phosphate + UMP | cytosol | 3.1.3.2, 3.6.1.5, 3.6.1.6, 3.6.1.9 | k141_92_40 | -
Nucleoside-diphosphate kinase (ATP:GDP) | ATP + GDP <-> ADP + GTP | cytosol | 2.7.4.6 | k141_0_70 or k141_183_65 or k141_56_20 | -
Nucleoside-diphosphate kinase (ATP:UDP) | ATP + UDP <-> ADP + UTP | cytosol | 2.7.4.6 | k141_0_70 or k141_56_20 | -
Nucleoside triphosphate pyrophosphorylase (utp) | H2O + UTP -> H+ + Diphosphate + UMP | cytosol | 3.6.1.8, 3.6.1.9 | k141_100_224 or k141_88_215 | -
Ribonucleoside triphosphate reductase  UTP | Reduced thioredoxin + UTP -> DUTP + H2O + Oxidized thioredoxin | cytosol | 1.17.4.2 | k141_121_65 or k141_27_31 | -
Ribonucleoside-triphosphate reductase (UTP) (flavodoxin) | Flavodoxin (reduced) - obsolete + UTP -> DUTP + Flavodoxin (oxidized) - obsolete + H2O | cytosol | - | (k141_27_31 and k141_42_61) or (k141_27_31 and k141_88_90) or (k141_116_91 and k141_27_30 and k141_27_31 and k141_42_61) or (k141_116_91 and k141_27_30 and k141_27_31 and k141_88_90) | -
Nicotinate-nucleotide adenylyltransferase | ATP + H+ + Nicotinate D-ribonucleotide <-> Deamino-NAD+ + Diphosphate | cytosol | 2.7.7.1, 2.7.7.18 | k141_42_95 | -
5'-nucleotidase (XMP) | H2O + Xanthosine 5'-phosphate -> Phosphate + Xanthosine | periplasm | 3.1.3.5 | k141_56_14 or k141_94_50 | -
5'-nucleotidase (IMP) | H2O + IMP -> Inosine + Phosphate | periplasm | 3.1.3.5, 3.1.3.99 | k141_56_14 or k141_94_50 | -
5'-nucleotidase (dIMP) (periplasm) | DIMP C10H12N4O7P + H2O -> Deoxyinosine + Phosphate | periplasm | - | k141_56_14 or k141_94_50 | -
5'-nucleotidase (dUMP) | DUMP + H2O -> Deoxyuridine + Phosphate | periplasm | 3.1.3.5, 3.1.3.89 | k141_56_14 or k141_94_50 | -
5'-nucleotidase (UMP) | H2O + UMP -> Phosphate + Uridine | periplasm | 3.1.3.5 | k141_56_111 or k141_56_14 or k141_94_50 | -
5'-nucleotidase (dCMP) | DCMP + H2O -> Deoxycytidine + Phosphate | periplasm | 3.1.3.5, 3.1.3.89 | k141_56_14 or k141_94_50 | -
5'-nucleotidase (CMP) | CMP + H2O -> Cytidine + Phosphate | cytosol | 3.1.3.5, 3.1.3.91 | k141_116_111 or k141_27_11 or k141_42_70 or k141_56_14 or k141_88_255 | -
Cytidine deaminase | Cytidine + H2O + H+ -> Ammonium + Uridine | cytosol | 3.5.4.5 | k141_106_108 | -
ATP:cytidine 5'-phosphotransferase | ATP + Cytidine -> ADP + CMP + H+ | cytosol | 2.7.1.213, 2.7.1.48 | k141_93_48 | -
Cytidine kinase (GTP) | Cytidine + GTP -> CMP + GDP + H+ | cytosol | 2.7.1.213, 2.7.1.48 | k141_93_48 | -
5'-nucleotidase (CMP) | CMP + H2O -> Cytidine + Phosphate | periplasm | 3.1.3.5, 3.1.3.91 | k141_56_111 or k141_56_14 or k141_94_50 | -
5'-nucleotidase (dTMP) | DTMP + H2O -> Phosphate + Thymidine | periplasm | 3.1.3.35, 3.1.3.5, 3.1.3.89 | k141_56_14 or k141_94_50 | -
5'-nucleotidase (dAMP) | DAMP + H2O -> Deoxyadenosine + Phosphate | periplasm | 3.1.3.5, 3.1.3.89 | k141_56_14 or k141_94_50 | -
5'-nucleotidase (AMP) | AMP + H2O -> Adenosine + Phosphate | cytosol | 3.1.3.5 | k141_116_111 or k141_174_64 or k141_27_11 or k141_42_70 or k141_43_158 or k141_56_14 or k141_88_255 | -
Adenosine deaminase | Adenosine + H2O + H+ -> Inosine + Ammonium | cytosol | 3.5.4.4 | k141_0_111 or k141_183_12 | -
Adenosine kinase | Adenosine + ATP -> ADP + AMP + H+ | cytosol | 2.7.1.20, 2.7.1.74 | k141_151_98 or k141_183_160 or k141_56_20 | -
5'-nucleotidase (AMP) | AMP + H2O -> Adenosine + Phosphate | periplasm | 3.1.3.5 | k141_56_111 or k141_56_14 or k141_94_50 | -
5'-nucleotidase (dGMP) | DGMP + H2O -> Deoxyguanosine + Phosphate | periplasm | 3.1.3.5, 3.1.3.89 | k141_56_14 or k141_94_50 | -
5'-nucleotidase (GMP) | GMP + H2O -> Guanosine + Phosphate | periplasm | 3.1.3.5 | k141_56_111 or k141_56_14 or k141_94_50 | -
Nucleoside-triphosphatase (GTP) | GTP + H2O -> GDP + H+ + Phosphate | cytosol | 3.6.1.15, 3.6.1.5, 3.6.5.1, 3.6.5.2, 3.6.5.3, 3.6.5.4, 3.6.5.5, 3.6.5.6 | k141_106_77 or k141_117_102 or k141_122_46 or k141_43_212 or k141_88_273 or k141_88_66 or k141_94_152 or k141_94_161 or (k141_43_212 and k141_88_24 and k141_91_4) | -
Nucleoside-triphosphatase (GTP) (periplasm) | GTP + H2O -> GDP + H+ + Phosphate | periplasm | 3.6.1.15, 3.6.1.5, 3.6.5.1, 3.6.5.2, 3.6.5.3, 3.6.5.4, 3.6.5.5, 3.6.5.6 | k141_127_87 | -
Nucleoside triphosphate pyrophosphorylase (gtp) | GTP + H2O -> GMP + H+ + Diphosphate | cytosol | 3.6.1.-, 3.6.1.8, 3.6.1.9 | k141_117_264 or k141_88_215 or (k141_88_320 and k141_88_321) | -
Nucleoside triphosphate pyrophosphorylase (atp) | ATP + H2O -> AMP + H+ + Diphosphate | cytosol | 3.6.1.8, 3.6.1.9 | k141_189_107 or k141_88_215 | -
Nucleoside triphosphate tripolyhydrolase | GTP + H2O -> Guanosine + Inorganic triphosphate | cytosol | - | k141_117_323 | -
Pyruvate kinase(2) | H+ + Phosphoenolpyruvate + UDP -> Pyruvate + UTP | cytosol | 2.7.1.40 | k141_183_247 or k141_183_65 | -
Pyruvate kinase(3) | GDP + H+ + Phosphoenolpyruvate -> GTP + Pyruvate | cytosol | 2.7.1.40 | k141_183_247 or k141_183_65 | -
Ribonucleoside-diphosphate reductase (ADP) | ADP + Reduced thioredoxin -> DADP + H2O + Oxidized thioredoxin | cytosol | 1.17.4.1 | k141_121_65 or k141_55_6 or (k141_106_17 and k141_106_18) or (k141_106_18 and k141_121_65) or (k141_106_18 and k141_179_14) or (k141_106_18 and k141_55_6) or (k141_88_320 and k141_88_321) or (k141_106_17 and k141_106_18 and k141_121_65) or (k141_106_17 and k141_106_18 and k141_55_6) or (k141_88_320 and k141_88_321 and k141_88_322) | -
Deoxyadenylate kinase | ATP + DAMP <-> ADP + DADP | cytosol | 2.7.4.11, 2.7.4.13, 2.7.4.3 | k141_56_20 | -
Nucleoside-diphosphate kinase (ATP:dADP) | ATP + DADP <-> ADP + DATP | cytosol | 2.7.4.6 | k141_0_70 or k141_56_20 | -
DATP amine hydrolysis (spontaneous) | DATP + H2O + H+ -> DITP(4-) + Ammonium | cytosol | - | none (spontaneous) | -
Nucleoside-triphosphatase (dITP) | DITP(4-) + H2O -> DIDP; 2'-deoxyinosine-5'-diphosphate(3-) + H+ + Phosphate | cytosol | - | k141_117_160 or k141_88_24 | -
Nucleoside triphosphate pyrophosphorylase (ditp) | DITP(4-) + H2O -> DIMP C10H12N4O7P + H+ + Diphosphate | cytosol | 3.6.1.-, 3.6.1.66 | k141_88_215 or k141_88_24 | -
5'-nucleotidase (dIMP) | DIMP C10H12N4O7P + H2O -> Deoxyinosine + Phosphate | cytosol | - | k141_151_41 or k141_174_64 or k141_43_158 or k141_88_255 | -
Nucleoside triphosphate pyrophosphorylase (datp) | DATP + H2O -> DAMP + H+ + Diphosphate | cytosol | 3.6.1.19, 3.6.1.9 | k141_183_258 or k141_88_215 | -
5'-nucleotidase (dAMP) | DAMP + H2O -> Deoxyadenosine + Phosphate | cytosol | 3.1.3.5, 3.1.3.89 | k141_116_111 or k141_151_41 or k141_174_64 or k141_27_11 or k141_88_255 | -
Deoxyadenosine deaminase | Deoxyadenosine + H2O + H+ -> Deoxyinosine + Ammonium | cytosol | 3.5.4.4 | k141_0_111 or k141_183_12 | -
Ribonucleoside-diphosphate reductase (ADP) (glutaredoxin) | ADP + Glutaredoxin (reduced) -> DADP + Glutaredoxin (oxidized) + H2O | cytosol | - | k141_183_44 or (k141_127_22 and k141_88_320 and k141_88_321) or (k141_183_44 and k141_88_320 and k141_88_321) or (k141_189_50 and k141_88_320 and k141_88_321) or (k141_88_320 and k141_88_321 and k141_92_44) | -
Ribonucleoside-diphosphate reductase (GDP) | GDP + Reduced thioredoxin -> DGDP + H2O + Oxidized thioredoxin | cytosol | 1.17.4.1 | k141_121_65 or k141_55_6 or (k141_106_17 and k141_106_18) or (k141_106_18 and k141_121_65) or (k141_106_18 and k141_179_14) or (k141_106_18 and k141_55_6) or (k141_88_320 and k141_88_321) or (k141_106_17 and k141_106_18 and k141_121_65) or (k141_106_17 and k141_106_18 and k141_55_6) or (k141_88_320 and k141_88_321 and k141_88_322) | -
Deoxyguanylate kinase (dGMP:ATP) | ATP + DGMP <-> ADP + DGDP | cytosol | 2.7.4.12, 2.7.4.13, 2.7.4.8 | k141_92_9 | -
Nucleoside-diphosphate kinase (ATP:dGDP) | ATP + DGDP <-> ADP + DGTP | cytosol | 2.7.4.6 | k141_0_70 or k141_56_20 | -
Nucleoside triphosphate pyrophosphorylase (dgtp) | DGTP + H2O -> DGMP + H+ + Diphosphate | cytosol | 3.6.1.-, 3.6.1.19, 3.6.1.9 | k141_117_264 or k141_88_215 | -
5'-nucleotidase (dGMP) | DGMP + H2O -> Deoxyguanosine + Phosphate | cytosol | 3.1.3.5, 3.1.3.89 | k141_116_111 or k141_151_41 or k141_174_64 or k141_27_11 or k141_43_158 or k141_88_255 | -
Nucleoside triphosphate tripolyhydrolase | DGTP + H2O -> Deoxyguanosine + Inorganic triphosphate | cytosol | 3.1.5.1 | k141_117_323 | -
Ribonucleoside-diphosphate reductase (GDP) (glutaredoxin) | GDP + Glutaredoxin (reduced) -> DGDP + Glutaredoxin (oxidized) + H2O | cytosol | - | k141_183_44 or (k141_127_22 and k141_88_320 and k141_88_321) or (k141_183_44 and k141_88_320 and k141_88_321) or (k141_189_50 and k141_88_320 and k141_88_321) or (k141_88_320 and k141_88_321 and k141_92_44) | -
Ribonucleoside-diphosphate reductase (UDP) | Reduced thioredoxin + UDP -> DUDP + H2O + Oxidized thioredoxin | cytosol | 1.17.4.1 | k141_121_65 or k141_55_6 or k141_88_215 or (k141_106_17 and k141_106_18) or (k141_106_18 and k141_121_65) or (k141_106_18 and k141_179_14) or (k141_106_18 and k141_55_6) or (k141_88_320 and k141_88_321) or (k141_106_17 and k141_106_18 and k141_121_65) or (k141_106_17 and k141_106_18 and k141_55_6) or (k141_88_320 and k141_88_321 and k141_88_322) | -
Ribonucleoside-diphosphate reductase (UDP) (glutaredoxin) | Glutaredoxin (reduced) + UDP -> DUDP + Glutaredoxin (oxidized) + H2O | cytosol | - | k141_183_44 or (k141_127_22 and k141_88_320 and k141_88_321) or (k141_183_44 and k141_88_320 and k141_88_321) or (k141_189_50 and k141_88_320 and k141_88_321) or (k141_88_320 and k141_88_321 and k141_92_44) | -
Ribonucleoside triphosphate reductase  ATP | ATP + Reduced thioredoxin -> DATP + H2O + Oxidized thioredoxin | cytosol | 1.17.4.2 | k141_121_65 or k141_27_31 | -
Ribonucleoside-triphosphate reductase (ATP) (flavodoxin) | ATP + Flavodoxin (reduced) - obsolete -> DATP + Flavodoxin (oxidized) - obsolete + H2O | cytosol | - | (k141_27_31 and k141_42_61) or (k141_27_31 and k141_88_90) or (k141_116_91 and k141_27_30 and k141_27_31 and k141_42_61) or (k141_116_91 and k141_27_30 and k141_27_31 and k141_88_90) | -
Ribonucleoside triphosphate reductase  GTP | GTP + Reduced thioredoxin -> DGTP + H2O + Oxidized thioredoxin | cytosol | 1.17.4.2 | k141_121_65 or k141_27_31 | -
Ribonucleoside-triphosphate reductase (GTP) (flavodoxin) | Flavodoxin (reduced) - obsolete + GTP -> DGTP + Flavodoxin (oxidized) - obsolete + H2O | cytosol | - | (k141_27_31 and k141_42_61) or (k141_27_31 and k141_88_90) or (k141_116_91 and k141_27_30 and k141_27_31 and k141_42_61) or (k141_116_91 and k141_27_30 and k141_27_31 and k141_88_90) | -

Subsystem: Nucleotide Salvage Pathway